One subsystem of Path2Models BMID000000142370, a genome-scale metabolic model of Candidatus Portiera aleyrodidarum BT-B-HRs: 2 reactions and 1 gene.
The model assigns no subsystems; reactions are grouped by the KEGG pathway of their KEGG reaction, so a group may be only a fragment of its pathway. Arrows are two-way because the pipeline did not curate directions.

1. octanoyl-[acp]:sulfur sulfurtransferase, EC 2.8.1.8
   2 5'-deoxyadenosine + 2 L-methionine zwitterion + Lipoyl-[acp] <-> 2 S-adenosyl-L-methionine + 2 a sulfur acceptor + octanoyl-[acyl-carrier protein]  (intracellular)
   Genes: C530_222

2. protein N6-(octanoyl)lysine:sulfur sulfurtransferase, EC 2.8.1.8
   2 5'-deoxyadenosine + 2 L-methionine zwitterion + a [lipoyl-carrier protein] N6-lipoyl-L-lysine <-> 2 S-adenosyl-L-methionine + Protein N6-(octanoyl)lysine + 2 a sulfur acceptor  (intracellular)
   Genes: C530_222

Subsystem: Lipoic acid metabolism